CoA synthesis in Escherichia coli O103H25 str NIPH 11060424
Subsystem of AGORA2 Escherichia coli O103H25 str NIPH 11060424, a genome-scale metabolic model of Escherichia coli O103H25 str NIPH 11060424, version 2.01. It holds 13 reactions and 12 genes.

- ATP + pantetheine <=> ADP + H+ + Pantetheine 4-phosphate in the cytosol. ATP:Pantothenate 4-Phosphotransferase (EC 2.7.1.33), encoded by 1101440.4.3192_7.peg or 1101440.4.4361_7.peg.
- ATP + H+ + Pantetheine 4-phosphate => Dephospho-CoA + Diphosphate in the cytosol. Phosphopantetheine Adenylyltransferase (Ec 2.7.7.3), encoded by 1101440.4.4175_15.peg.
- ATP + Dephospho-CoA => ADP + CoA + H+ in the cytosol. Dephospho Coenzyme A Kinase (EC 2.7.1.24), encoded by 1101440.4.99_12.peg.
- 2-Dehydropantoate <=> 3-methyl-2-oxobutanoate + formaldehyde in the cytosol. 2 dehydropantoate formaldehyde lyase 3 methyl 2 oxobutanoate forming, encoded by M3E_RS0122390.
- 3-methyl-2-oxobutanoate + H2O + 5,10-Methylenetetrahydrofolate => 2-Dehydropantoate + 5,6,7,8-Tetrahydrofolate in the cytosol. 3-methyl-2-oxobutanoate hydroxymethyltransferase (EC 2.1.2.11), encoded by 1101440.4.130.peg.
- 2-Dehydropantoate + H+ + NADPH => NADP+ + (R)-Pantoate in the cytosol. 2-dehydropantoate 2-reductase (EC 1.1.1.169), encoded by 1101440.4.421.peg.
- beta-alanine + ATP + (R)-Pantoate => AMP + H+ + (R)-Pantothenate + Diphosphate in the cytosol. pantothenate synthase (EC 6.3.2.1), encoded by 1101440.4.129.peg.
- ATP + (R)-Pantothenate => D-4-Phosphopantothenate + ADP + H+ in the cytosol. Pantothenate Kinase (EC 2.7.1.33), encoded by 1101440.4.3192_7.peg or 1101440.4.4361_7.peg.
- D-4-Phosphopantothenate + ATP + L-cysteine => N-((R)-4-Phosphopantothenoyl)-L-cysteine + AMP + H+ + Diphosphate in the cytosol. Phosphopantothenate-Cysteine Ligase (EC 6.3.2.-, 6.3.2.5), encoded by M3E_RS0121270.
- N-((R)-4-Phosphopantothenoyl)-L-cysteine + H+ => CO2 + Pantetheine 4-phosphate in the cytosol. Phosphopantothenoylcysteine Decarboxylase (EC 4.1.1.36), encoded by 1101440.4.4170.peg.
- D-4-Phosphopantothenate + CTP + L-cysteine => N-((R)-4-Phosphopantothenoyl)-L-cysteine + CMP + H+ + Diphosphate in the cytosol. (R)-4-Phosphopantothenate:L-Cysteine Ligase Ec:6.3.2.5, encoded by 1101440.4.4170.peg.
- apoprotein + CoA => acyl carrier protein + H+ + adenosine 3,5-bismonophosphate(4-) in the cytosol. acyl-carrier protein synthase (EC 2.7.8.7), encoded by M3E_RS0114550.
- acyl carrier protein + H2O => apoprotein + H+ + Pantetheine 4-phosphate in the cytosol. [acyl-carrier-protein] phosphodiesterase (EC 3.1.4.14), encoded by M3E_RS0101900.